One subsystem of AAA027E14Balanced (celawson87/reverseEcology), a genome-scale metabolic model of an organism or community that the file does not name: 29 reactions and 2 genes.

1. isoheptadecanoyl-CDPdiacylglycerol:sn-glycerol-3-phosphate 3-phosphatidyltransferase, EC 2.7.8.5
   CDP-1,2-diisoheptadecanoylglycerol + Glycerol-3-phosphate <-> Diisoheptadecanoylphosphatidylglycerophosphate + CMP  (cytoplasm)
   Genes: AAA027E14_AnnotatedGenome.CDS.1317

2. anteisoheptadecanoyl-glycerol-3-phosphate O-acyltransferase, EC 2.3.1.15
   Glycerol-3-phosphate + fa12coa -> 1-anteisoheptadecanoyl-sn-glycerol 3-phosphate + CoA  (cytoplasm)
   Genes: unknown gene and AAA027E14_AnnotatedGenome.CDS.1119

3. myristoyl-glycerol-3-phosphate O-acyltransferase, EC 2.3.1.15
   Glycerol-3-phosphate + Myristoyl-CoA -> CoA + 1-tetradecanoyl-sn-glycerol 3-phosphate  (cytoplasm)
   Genes: unknown gene and AAA027E14_AnnotatedGenome.CDS.1119

4. glycerol-3-phosphate acyltransferase (C16:0), EC 2.3.1.15
   Glycerol-3-phosphate + Palmitoyl-ACP -> ACP + 1-hexadecanoyl-sn-glycerol 3-phosphate  (cytoplasm)
   Genes: unknown gene and AAA027E14_AnnotatedGenome.CDS.1119

5. Phosphatidylglycerol synthase (n-C16:0), EC 2.7.8.5
   Glycerol-3-phosphate + CDP-1,2-dihexadecanoylglycerol <-> CMP + Phosphatidylglycerophosphate dihexadecanoyl  (cytoplasm)
   Genes: AAA027E14_AnnotatedGenome.CDS.1317

6. anteisopentadecanoyl-glycerol-3-phosphate O-acyltransferase, EC 2.3.1.15
   Glycerol-3-phosphate + fa4coa -> CoA + 1-anteisopentadecanoyl-sn-glycerol 3-phosphate  (cytoplasm)
   Genes: unknown gene and AAA027E14_AnnotatedGenome.CDS.1119

7. glycerol-3-phosphate acyltransferase (C18:0), EC 2.3.1.15
   Glycerol-3-phosphate + Octadecanoyl-ACP -> ACP + 1-octadecanoyl-sn-glycerol 3-phosphate  (cytoplasm)
   Genes: unknown gene and AAA027E14_AnnotatedGenome.CDS.1119

8. anteisopentadecanoyl-CDPdiacylglycerol:sn-glycerol-3-phosphate 3-phosphatidyltransferase, EC 2.7.8.5
   Glycerol-3-phosphate + CDP-1,2-dianteisopentadecanoylglycerol <-> CMP + Dianteisopentadecanoylphosphatidylglycerophosphate  (cytoplasm)
   Genes: AAA027E14_AnnotatedGenome.CDS.1317

9. Phosphatidylglycerol synthase (n-C18:1), EC 2.7.8.5
   Glycerol-3-phosphate + CDP-1,2-dioctadec-11-enoylglycerol <-> CMP + Phosphatidylglycerophosphate dioctadec-11-enoyl  (cytoplasm)
   Genes: AAA027E14_AnnotatedGenome.CDS.1317

10. isoheptadecanoyl-glycerol-3-phosphate O-acyltransferase, EC 2.3.1.15
   Glycerol-3-phosphate + fa11coa -> CoA + 1-isoheptadecanoyl-sn-glycerol 3-phosphate  (cytoplasm)
   Genes: unknown gene and AAA027E14_AnnotatedGenome.CDS.1119

11. Phosphatidylglycerol synthase (n-C14:1), EC 2.7.8.5
   Glycerol-3-phosphate + CDP-1,2-ditetradec-7-enoylglycerol <-> CMP + Phosphatidylglycerophosphate ditetradec-7-enoyl  (cytoplasm)
   Genes: AAA027E14_AnnotatedGenome.CDS.1317

12. glycerol-3-phosphate acyltransferase (C18:1), EC 2.3.1.15
   Glycerol-3-phosphate + Octadecenoyl-ACP -> ACP + 1-octadec-11-enoyl-sn-glycerol 3-phosphate  (cytoplasm)
   Genes: unknown gene and AAA027E14_AnnotatedGenome.CDS.1119

13. stearoyl-glycerol-3-phosphate O-acyltransferase, EC 2.3.1.15
   Glycerol-3-phosphate + strcoa -> CoA + 1-octadecanoyl-sn-glycerol 3-phosphate  (cytoplasm)
   Genes: unknown gene and AAA027E14_AnnotatedGenome.CDS.1119

14. Phosphatidylglycerol synthase (n-C18:0), EC 2.7.8.5
   Glycerol-3-phosphate + CDP-1,2-dioctadecanoylglycerol <-> CMP + Phosphatidylglycerophosphate dioctadecanoyl  (cytoplasm)
   Genes: AAA027E14_AnnotatedGenome.CDS.1317

15. glycerol-3-phosphate acyltransferase (C14:0), EC 2.3.1.15
   Glycerol-3-phosphate + Myristoyl-ACP -> 1-tetradecanoyl-sn-glycerol 3-phosphate + ACP  (cytoplasm)
   Genes: unknown gene and AAA027E14_AnnotatedGenome.CDS.1119

16. isohexadecanoyl-CDPdiacylglycerol:sn-glycerol-3-phosphate 3-phosphatidyltransferase, EC 2.7.8.5
   Glycerol-3-phosphate + CDP-1,2-diisohexadecanoylglycerol <-> CMP + Diisohexadecanoylphosphatidylglycerophosphate  (cytoplasm)
   Genes: AAA027E14_AnnotatedGenome.CDS.1317

17. isopentadecanoyl-glycerol-3-phosphate O-acyltransferase, EC 2.3.1.15
   Glycerol-3-phosphate + fa3coa -> CoA + 1-isopentadecanoyl-sn-glycerol 3-phosphate  (cytoplasm)
   Genes: unknown gene and AAA027E14_AnnotatedGenome.CDS.1119

18. Phosphatidylglycerol synthase (n-C12:0), EC 2.7.8.5
   Glycerol-3-phosphate + CDP-1,2-didodecanoylglycerol <-> CMP + Phosphatidylglycerophosphate didodecanoyl  (cytoplasm)
   Genes: AAA027E14_AnnotatedGenome.CDS.1317

19. isotetradecanoyl-CDPdiacylglycerol:sn-glycerol-3-phosphate 3-phosphatidyltransferase, EC 2.7.8.5
   Glycerol-3-phosphate + CDP-1,2-diisotetradecanoylglycerol <-> CMP + Diisotetradecanoylphosphatidylglycerophosphate  (cytoplasm)
   Genes: AAA027E14_AnnotatedGenome.CDS.1317

20. isohexadecanoyl-glycerol-3-phosphate O-acyltransferase, EC 2.3.1.15
   Glycerol-3-phosphate + fa6coa -> CoA + 1-isohexadecanoyl-sn-glycerol 3-phosphate  (cytoplasm)
   Genes: unknown gene and AAA027E14_AnnotatedGenome.CDS.1119

21. glycerol-3-phosphate acyltransferase (C14:1), EC 2.3.1.15
   Glycerol-3-phosphate + Tetradecenoyl-ACP -> ACP + 1-tetradec-7-enoyl-sn-glycerol 3-phosphate  (cytoplasm)
   Genes: unknown gene and AAA027E14_AnnotatedGenome.CDS.1119

22. glycerol-3-phosphate acyltransferase (C12:0), EC 2.3.1.15
   Glycerol-3-phosphate + Dodecanoyl-ACP -> ACP + 1-dodecanoyl-sn-glycerol 3-phosphate  (cytoplasm)
   Genes: unknown gene and AAA027E14_AnnotatedGenome.CDS.1119

23. Phosphatidylglycerol synthase (n-C16:1), EC 2.7.8.5
   Glycerol-3-phosphate + CDP-1,2-dihexadec-9-enoylglycerol <-> CMP + Phosphatidylglycerophosphate dihexadec-9-enoyl  (cytoplasm)
   Genes: AAA027E14_AnnotatedGenome.CDS.1317

24. palmitoyl-glycerol-3-phosphate O-acyltransferase, EC 2.3.1.15
   Glycerol-3-phosphate + Palmitoyl-CoA -> CoA + 1-hexadecanoyl-sn-glycerol 3-phosphate  (cytoplasm)
   Genes: unknown gene and AAA027E14_AnnotatedGenome.CDS.1119

25. isotetradecanoyl-glycerol-3-phosphate O-acyltransferase, EC 2.3.1.15
   Glycerol-3-phosphate + fa1coa -> CoA + 1-isotetradecanoyl-sn-glycerol 3-phosphate  (cytoplasm)
   Genes: unknown gene and AAA027E14_AnnotatedGenome.CDS.1119

26. Phosphatidylglycerol synthase (n-C14:0), EC 2.7.8.5
   Glycerol-3-phosphate + CDP-1,2-ditetradecanoylglycerol <-> CMP + Phosphatidylglycerophosphate ditetradecanoyl  (cytoplasm)
   Genes: AAA027E14_AnnotatedGenome.CDS.1317

27. glycerol-3-phosphate acyltransferase (C16:1), EC 2.3.1.15
   Glycerol-3-phosphate + Hexadecenoyl-ACP -> ACP + 1-hexadec-9-enoyl-sn-glycerol 3-phosphate  (cytoplasm)
   Genes: unknown gene and AAA027E14_AnnotatedGenome.CDS.1119

28. isopentadecanoyl-CDPdiacylglycerol:sn-glycerol-3-phosphate 3-phosphatidyltransferase, EC 2.7.8.5
   Glycerol-3-phosphate + CDP-1,2-diisopentadecanoylglycerol <-> CMP + Diisopentadecanoylphosphatidylglycerophosphate  (cytoplasm)
   Genes: AAA027E14_AnnotatedGenome.CDS.1317

29. anteisoheptadecanoyl-CDPdiacylglycerol:sn-glycerol-3-phosphate 3-phosphatidyltransferase, EC 2.7.8.5
   Glycerol-3-phosphate + CDP-1,2-dianteisoheptadecanoylglycerol <-> CMP + Dianteisoheptadecanoylphosphatidylglycerophosphate  (cytoplasm)
   Genes: AAA027E14_AnnotatedGenome.CDS.1317

Genes: AAA027E14_AnnotatedGenome.CDS.1317, AAA027E14_AnnotatedGenome.CDS.1119

Subsystem: Glycerolipid and Glycerophospholipid Metabolism in Bacteria